One subsystem of AGORA2 Escherichia coli 1 2264, a genome-scale metabolic model of Escherichia coli 1 2264, version 2.01: 16 reactions and 31 genes.

1. ADP:alpha-D-aldose-1-phosphate adenylyltransferase
   ADP + beta-L-Aldose 1-phosphate <=> ADP-aldose + phosphate  (cytosol)
   Genes: WP_001090345.1

2. Amide hydrolase
   Amide + H2O <=> R total + Ammonium  (cytosol)
   Genes: WP_001298964.1 or EC12264_RS09170

3. cyclic 2,3-diphosphoglycerate synthase
   2,3-bisphosphonato-D-glycerate(5-) + ATP + H+ <=> ADP + Cyclic 2,3-bisphospho-D-glycerate + phosphate  (cytosol)
   Genes: EC12264_RS03610 or WP_001219251.1

4. D-Glyceraldehyde 3-phosphate phosphatase
   L-arginine + Glyceraldehyde 3-phosphate <=> H+ + L-N2-(2-Carboxyethyl)arginine + phosphate  (cytosol)
   Genes: WP_000357259.1 or EC12264_RS14895

5. Carboxylic Acid Dissociation, EC 4.2.1.1
   CO2 + H2O <=> H+ + Bicarbonate  (cytosol)
   Genes: WP_000658652.1 or WP_000651599.1 or EC12264_RS01160 or EC12264_RS21215

6. Peptidylproline Cis-Trans-Isomerase, EC 5.2.1.8
   Peptidylproline-(Omega=0) <=> Peptidylproline-(Omega=180)  (cytosol)
   Genes: WP_000969368.1 or WP_000861334.1

7. Aminoacyl-tRNA Aminoacylhydrolase, EC 3.1.1.29
   N-Substituted-Aminoacyl-tRNA + H2O => N-Substituted-Amino-Acid + tRNA  (cytosol)
   Genes: EC12264_RS09875

8. S-Adenosyl-L-Methionine:2- (3-Carboxy-3-Aminopropyl)-L-Histidine Methyltransferase, EC 2.1.1.98
   Peptide-2-[3-Carboxy-3-(Methylammonio)Propyl]-L-Histidine + S-Adenosyl-L-homocysteine + H+ <=> Peptide-2-(3-Carboxy-3-Aminopropyl)-L-Histidine + S-Adenosyl-L-methionine  (cytosol)
   Genes: WP_000068701.1

9. alcohol:NAD+ oxidoreductase
   2-Hydroxymethylnaphthalene + NAD+ <=> 2-Naphthaldehyde + H+ + NADH  (cytosol)
   Genes: EC12264_RS06935 or WP_000737334.1 or EC12264_RS16780 or EC12264_RS24885 or WP_000061766.1 or EC12264_RS21160 or EC12264_RS12755 or WP_001443420.1

10. alcohol:NAD+ oxidoreductase
   1-Hydroxymethylnaphthalene + NAD+ <=> 1-Naphthaldehyde + H+ + NADH  (cytosol)
   Genes: EC12264_RS24885 or WP_001443420.1 or EC12264_RS21160 or EC12264_RS12755 or WP_000061766.1 or EC12264_RS06935 or WP_000737334.1 or EC12264_RS16780

11. Orthophosphoric-monoester phosphohydrolase (alkaline optimum)
   H2O + Phosphate monoester <=> H+ + alcohol + phosphate  (cytosol)
   Genes: WP_000114234.1

12. NAD+:peptide-diphthamide N-(ADP-D-ribosyl)transferase
   NAD+ + Peptide diphthamide <=> H+ + Nicotinamide + Peptide N-(ADP-D-ribosyl)diphthamide  (cytosol)
   Genes: WP_000477808.1 or EC12264_RS00460

13. primary_alcohol:NAD+ oxidoreductase
   Primary alcohol + NAD+ <=> Aldehyde + H+ + NADH  (cytosol)
   Genes: WP_000737334.1 or EC12264_RS16780 or EC12264_RS06935 or WP_001443420.1 or WP_000061766.1 or EC12264_RS21160 or EC12264_RS12755 or EC12264_RS24885

14. [Acetyl-CoA carboxylase] phosphate phosphohydrolase
   [Acetyl-CoA carboxylase] phosphate + H2O <=> [Acetyl-CoA carboxylase] + H+ + phosphate  (cytosol)
   Genes: WP_000057871.1 or WP_000482916.1

15. Peroxidase (Multiple Substrates), EC 1.11.1.21, 1.11.1.6, 1.11.1.7
   Hydrogen peroxide + methanol => formaldehyde + 2 H2O  (cytosol)
   Genes: (EC12264_RS11070 or EC12264_RS09240) or (EC12264_RS09240 or WP_001199164.1)

16. Secondary_alcohol:NAD+ oxidoreductase
   Secondary alcohol + NAD+ <=> H+ + Ketone + NADH  (cytosol)
   Genes: WP_000737334.1 or EC12264_RS16780 or EC12264_RS06935 or WP_000061766.1 or EC12264_RS12755 or EC12264_RS21160 or WP_001443420.1 or EC12264_RS24885

Genes: WP_001090345.1, WP_001298964.1, EC12264_RS09170, EC12264_RS03610, WP_001219251.1, WP_000357259.1, EC12264_RS14895, WP_000658652.1, WP_000651599.1, EC12264_RS01160, EC12264_RS21215, WP_000969368.1, WP_000861334.1, EC12264_RS09875, WP_000068701.1, EC12264_RS06935, WP_000737334.1, EC12264_RS16780, EC12264_RS24885, WP_000061766.1, EC12264_RS21160, EC12264_RS12755, WP_001443420.1, WP_000114234.1, WP_000477808.1, EC12264_RS00460, WP_000057871.1, WP_000482916.1, EC12264_RS11070, EC12264_RS09240, WP_001199164.1

Subsystem: Miscellaneous